A KEGG organism pathway
Organism: Staphylococcus aureus subsp. aureus ED133 (Prokaryotes > Bacteria > Bacilli > Staphylococcus)
The steps and any description are KEGG's general ones. This genome's genes are matched to them by orthology.

[Reaction sequence 1]
1) L-Histidine <=> D-Histidine (R12313, EC 5.1.1.24). Catalysed by histidine racemase: SAOV_2520c.
2) D-Histidine => (2S)-2-Amino-4-{[(1R)-1-carboxy-2-(1H-imidazol-4-yl)ethyl]amino}butanoate. S-Adenosyl-L-methionine + D-Histidine <=> (2S)-2-Amino-4-{[(1R)-1-carboxy-2-(1H-imidazol-4-yl)ethyl]amino}butanoate + 5'-Methylthioadenosine (R12341, EC 2.5.1.152). Catalysed by histidine 2-aminobutanoyltransferase: SAOV_2519c.
3) (2S)-2-Amino-4-{[(1R)-1-carboxy-2-(1H-imidazol-4-yl)ethyl]amino}butanoate => Staphylopine. Staphylopine + NADP+ + H2O <=> (2S)-2-Amino-4-{[(1R)-1-carboxy-2-(1H-imidazol-4-yl)ethyl]amino}butanoate + Pyruvate + NADPH + H+ (R12237, EC 1.5.1.52). Catalysed by staphylopine/pseudopaline/yersinopine dehydrogenase: SAOV_2518c.

[Further reactions]
  D-Ornithine <=> 5-Amino-2-oxopentanoic acid. D-Ornithine + 2-Oxo acid <=> 5-Amino-2-oxopentanoic acid + D-Amino acid (R02459, EC 2.6.1.21). Catalysed by D-alanine transaminase: SAOV_1736.
  D-Arginine <=> 5-Guanidino-2-oxopentanoate. D-Arginine + 2-Oxo acid <=> 5-Guanidino-2-oxopentanoate + D-Amino acid (R02924, EC 2.6.1.21). Catalysed by D-alanine transaminase: SAOV_1736.
  L-Alanine <=> D-Alanine (R00401, EC 5.1.1.1). Catalysed by alanine racemase: alr (SAOV_1408), alr_1 (SAOV_2112c).
  D-Alanine <=> Pyruvate. D-Alanine + 2-Oxoglutarate <=> Pyruvate + D-Glutamate (R01148, EC 2.6.1.21). Catalysed by D-alanine transaminase: SAOV_1736.
  D-Alanine => D-Alanyl-D-alanine. ATP + 2 D-Alanine <=> ADP + Orthophosphate + D-Alanyl-D-alanine (R01150, EC 6.3.2.4). Catalysed by D-alanine-D-alanine ligase: SAOV_2124c.
  D-Alanine <=> Pyruvate. D-Amino acid + Pyruvate <=> 2-Oxo acid + D-Alanine (R01344, EC 2.6.1.21). Catalysed by D-alanine transaminase: SAOV_1736.
  D-Alanine => O-D-Alanyl-poly(ribitol phosphate). ATP + D-Alanine + Poly(ribitol phosphate) <=> AMP + Diphosphate + O-D-Alanyl-poly(ribitol phosphate) (R02718, EC 6.1.1.13). Catalysed by D-alanine--poly(phosphoribitol) ligase subunit 1: SAOV_0878; D-alanine--poly(phosphoribitol) ligase subunit 2: SAOV_0880.
  D-Glutamine => D-Glutamate. D-Glutamine + H2O <=> D-Glutamate + Ammonia (R01579, EC 3.5.1.2). Catalysed by phosphoribosylformylglycinamidine synthase subunit PurQ / glutaminase: SAOV_1013.
  D-Glutamate => UDP-N-acetylmuramoyl-L-alanyl-D-glutamate. ATP + UDP-N-acetylmuramoyl-L-alanine + D-Glutamate <=> ADP + Orthophosphate + UDP-N-acetylmuramoyl-L-alanyl-D-glutamate (R02783, EC 6.3.2.9). Catalysed by UDP-N-acetylmuramoylalanine--D-glutamate ligase: SAOV_1184.
  L-Glutamate <=> D-Glutamate (R00260, EC 5.1.1.3). Catalysed by glutamate racemase: SAOV_1147.
  L-Ornithine <=> D-Ornithine (R00672, EC 5.1.1.12). Catalysed by ornithine racemase: SAOV_2225c.
  D-Phenylalanine <=> Phenylpyruvate. D-Phenylalanine + 2-Oxoglutarate <=> Phenylpyruvate + D-Glutamate (R01582, EC 2.6.1.21). Catalysed by D-alanine transaminase: SAOV_1736.
  meso-2,6-Diaminoheptanedioate => L-Lysine. meso-2,6-Diaminoheptanedioate <=> L-Lysine + CO2 (R00451, EC 4.1.1.20). Catalysed by diaminopimelate decarboxylase: lysA (SAOV_1409).
  D-Lysine => 6-Amino-2-oxohexanoate. D-Lysine + 2-Oxo acid <=> 6-Amino-2-oxohexanoate + D-Amino acid (R02851, EC 2.6.1.21). Catalysed by D-alanine transaminase: SAOV_1736.
  Pseudopaline + NADP+ + H2O <=> N-[(3S)-3-Amino-3-carboxypropyl]-L-histidine + 2-Oxoglutarate + NADPH + H+ (R13703). Catalysed by staphylopine/pseudopaline/yersinopine dehydrogenase: SAOV_2518c.

The pathway described above: D-Amino acid metabolism - Staphylococcus aureus subsp. aureus ED133
KEGG pathway sue00470
Class: Metabolism > Metabolism of other amino acids

[Modules complete in this genome]
  Staphylopine biosynthesis, L-histidine => staphylopine (M00949)
